# Novobiocin biosynthesis - Alteromonas stellipolaris LMG 21856
KEGG pathway asp00401
Organism: Alteromonas stellipolaris LMG 21856 (Prokaryotes > Bacteria > other Gammaproteobacteria > Alteromonas)
Derived from the reference map by orthology, which does not show that the pathway is active here.
Class: Metabolism > Biosynthesis of other secondary metabolites

## Reactions
  L-Tyrosine <=> 3-(4-Hydroxyphenyl)pyruvate. L-Tyrosine + 2-Oxoglutarate <=> 3-(4-Hydroxyphenyl)pyruvate + L-Glutamate (R00734, EC 2.6.1.1, 2.6.1.9). Catalysed by aspartate aminotransferase: AOR13_1685; histidinol-phosphate aminotransferase: AOR13_1212, AOR13_142, AOR13_949.
  Prephenate => 3-(4-Hydroxyphenyl)pyruvate. Prephenate + NAD+ <=> 3-(4-Hydroxyphenyl)pyruvate + CO2 + NADH + H+ (R01728, EC 1.3.1.12). Catalysed by chorismate mutase / prephenate dehydrogenase: AOR13_2243.
